AGORA2 Staphylococcus aureus subsp aureus VRS11b: Fatty acid synthesis
Organism: Staphylococcus aureus subsp aureus VRS11b
124 reactions and 11 genes.

- 2-methylpropionyl-ACP,isobutyryl-ACP + H+ + Malonyl-[acyl-carrier protein] => 4-methyl-3-oxo-pentanoyl-ACP + acyl carrier protein + CO2 in the cytosol. 2-methylpropionyl-ACPmalonyl-[acyl-carrier-protein] C-acyltransferase (decarboxylating) (EC 2.3.1.41), encoded by MQW_RS10055 and MQW_RS10050. MetaNetX MNXR47568.
- 4-methyl-3-oxo-pentanoyl-ACP + H+ + NADPH <=> 4-methyl-3-hydroxy-pentanoyl-ACP + NADP+ in the cytosol. 4-methyl-3-oxo-pentanoyl-ACPNADP+ oxidoreductase (EC 1.1.1.100), encoded by MQW_RS11270. MetaNetX MNXR27684.
- 3-methylbutanoyl-ACP,isovaleryl-ACP + H+ + Malonyl-[acyl-carrier protein] => 5-methyl-3-oxo-hexanoyl-ACP + acyl carrier protein + CO2 in the cytosol. 3-methylbutanoyl-ACPmalonyl-[acyl-carrier-protein] C-acyltransferase (decarboxylating) (EC 2.3.1.41), encoded by MQW_RS10050 and MQW_RS10055. MetaNetX MNXR47561.
- 5-methyl-3-oxo-hexanoyl-ACP + H+ + NADPH <=> 5-methyl-3-hydroxy-hexanoyl-ACP + NADP+ in the cytosol. 5-methyl-3-oxo-hexanoyl-ACPNADP+ oxidoreductase (EC 1.1.1.100), encoded by MQW_RS11270. MetaNetX MNXR27659.
- 5-methyl-3-hydroxy-hexanoyl-ACP => 5-methyl-trans-hex-2-enoyl-ACP + H2O in the cytosol. 5-methyl-3-hydroxy-hexanoyl-ACP hydro-lyase (EC 4.2.1.59), no gene assigned. MetaNetX MNXR27660.
- 5-methyl-trans-hex-2-enoyl-ACP + H+ + NADH => 5-methyl-hexanoyl-ACP + NAD+ in the cytosol. 5-methyl-trans-hex-2-enoyl-ACPNAD+ oxidoreductase (A-specific) (EC 1.3.1.9), encoded by MQW_RS10185. MetaNetX MNXR27713.
- 5-methyl-hexanoyl-ACP + H+ + Malonyl-[acyl-carrier protein] => 7-methyl-3-oxo-octanoyl-ACP + acyl carrier protein + CO2 in the cytosol. 5-methyl-hexanoyl-ACPmalonyl-[acyl-carrier-protein] C-acyltransferase (decarboxylating) (EC 2.3.1.41), encoded by MQW_RS10050 and MQW_RS10055. MetaNetX MNXR47562.
- 7-methyl-3-oxo-octanoyl-ACP + H+ + NADPH <=> 7-methyl-3-hydroxy-octanoyl-ACP + NADP+ in the cytosol. 7-methyl-3-oxo-octanoyl-ACPNADP+ oxidoreductase (EC 1.1.1.100), encoded by MQW_RS11270. MetaNetX MNXR27663.
- 7-methyl-3-hydroxy-octanoyl-ACP => 7-methyl-trans-oct-2-enoyl-ACP + H2O in the cytosol. 7-methyl-3-hydroxy-octanoyl-ACP hydro-lyase (EC 4.2.1.59), no gene assigned. MetaNetX MNXR27664.
- 7-methyl-trans-oct-2-enoyl-ACP + H+ + NADH => 7-methyl-octanoyl-ACP + NAD+ in the cytosol. 7-methyl-trans-oct-2-enoyl-ACPNAD+ oxidoreductase (A-specific) (EC 1.3.1.9), encoded by MQW_RS10185. MetaNetX MNXR27714.
- 7-methyl-octanoyl-ACP + H+ + Malonyl-[acyl-carrier protein] => 9-methyl-3-oxo-decanoyl-ACP + acyl carrier protein + CO2 in the cytosol. 7-methyl-octanoyl-ACPmalonyl-[acyl-carrier-protein] C-acyltransferase (decarboxylating) (EC 2.3.1.41), encoded by MQW_RS10055 and MQW_RS10050. MetaNetX MNXR47563.
- 9-methyl-3-oxo-decanoyl-ACP + H+ + NADPH <=> 9-methyl-3-hydroxy-decanoyl-ACP + NADP+ in the cytosol. 9-methyl-3-oxo-decanoyl-ACPNADP+ oxidoreductase (EC 1.1.1.100), encoded by MQW_RS11270. MetaNetX MNXR27667.
- 9-methyl-3-hydroxy-decanoyl-ACP => 9-methyl-trans-dec-2-enoyl-ACP + H2O in the cytosol. 9-methyl-3-hydroxy-decanoyl-ACP hydro-lyase (EC 4.2.1.59), no gene assigned. MetaNetX MNXR27668.
- 9-methyl-trans-dec-2-enoyl-ACP + H+ + NADH => 9-methyl-decanoyl-ACP + NAD+ in the cytosol. 9-methyl-trans-dec-2-enoyl-ACPNAD+ oxidoreductase (A-specific) (EC 1.3.1.9), encoded by MQW_RS10185. MetaNetX MNXR27715.
- 9-methyl-decanoyl-ACP + H+ + Malonyl-[acyl-carrier protein] => 11-methyl-3-oxo-dodecanoyl-ACP + acyl carrier protein + CO2 in the cytosol. 9-methyl-decanoyl-ACPmalonyl-[acyl-carrier-protein] C-acyltransferase (decarboxylating) (EC 2.3.1.41), encoded by MQW_RS10050 and MQW_RS10055. MetaNetX MNXR47564.
- 11-methyl-3-oxo-dodecanoyl-ACP + H+ + NADPH <=> 11-methyl-3-hydroxy-dodecanoyl-ACP + NADP+ in the cytosol. 11-methyl-3-oxo-dodecanoyl-ACPNADP+ oxidoreductase (EC 1.1.1.100), encoded by MQW_RS11270. MetaNetX MNXR27671.
- 11-methyl-3-hydroxy-dodecanoyl-ACP => 11-methyl-trans-dodec-2-enoyl-ACP + H2O in the cytosol. 11-methyl-3-hydroxy-dodecanoyl-ACP hydro-lyase (EC 4.2.1.59), no gene assigned. MetaNetX MNXR27672.
- 11-methyl-trans-dodec-2-enoyl-ACP + H+ + NADH => 11-methyl-dodecanoyl-ACP + NAD+ in the cytosol. 11-methyl-trans-dodec-2-enoyl-ACPNAD+ oxidoreductase (A-specific) (EC 1.3.1.9), encoded by MQW_RS10185. MetaNetX MNXR27716.
- 11-methyl-dodecanoyl-ACP + H+ + Malonyl-[acyl-carrier protein] => 13-methyl-3-oxo-tetra-decanoyl-ACP + acyl carrier protein + CO2 in the cytosol. 11-methyl-dodecanoyl-ACPmalonyl-[acyl-carrier-protein] C-acyltransferase (decarboxylating) (EC 2.3.1.41), encoded by MQW_RS10050 and MQW_RS10055. MetaNetX MNXR47565.
- 13-methyl-3-oxo-tetra-decanoyl-ACP + H+ + NADPH <=> 13-methyl-3-hydroxy-tetra-decanoyl-ACP + NADP+ in the cytosol. 13-methyl-3-oxo-tetra-decanoyl-ACPNADP+ oxidoreductase (EC 1.1.1.100), encoded by MQW_RS11270. MetaNetX MNXR27675.
- 13-methyl-3-hydroxy-tetra-decanoyl-ACP => 13-methyl-trans-tetra-dec-2-enoyl-ACP + H2O in the cytosol. 13-methyl-3-hydroxy-tetra-decanoyl-ACP hydro-lyase (EC 4.2.1.59), no gene assigned. MetaNetX MNXR27676.
- 13-methyl-trans-tetra-dec-2-enoyl-ACP + H+ + NADH => 13-methyl-tetra-decanoyl-ACP + NAD+ in the cytosol. 13-methyl-trans-tetra-dec-2-enoyl-ACPNAD+ oxidoreductase (A-specific) (EC 1.3.1.9), encoded by MQW_RS10185. MetaNetX MNXR27717.
- 13-methyl-tetra-decanoyl-ACP + H+ + Malonyl-[acyl-carrier protein] => 15-methyl-3-oxo-hexa-decanoyl-ACP + acyl carrier protein + CO2 in the cytosol. 13-methyl-tetra-decanoyl-ACPmalonyl-[acyl-carrier-protein] C-acyltransferase (decarboxylating) (EC 2.3.1.41), encoded by MQW_RS10055 and MQW_RS10050. MetaNetX MNXR47566.
- 15-methyl-3-oxo-hexa-decanoyl-ACP + H+ + NADPH <=> 15-methyl-3-hydroxy-hexa-decanoyl-ACP + NADP+ in the cytosol. 15-methyl-3-oxo-hexa-decanoyl-ACPNADP+ oxidoreductase (EC 1.1.1.100), encoded by MQW_RS11270. MetaNetX MNXR27679.
- 15-methyl-3-hydroxy-hexa-decanoyl-ACP => 15-methyl-trans-hexa-dec-2-enoyl-ACP + H2O in the cytosol. 15-methyl-3-hydroxy-hexa-decanoyl-ACP hydro-lyase (EC 4.2.1.59), no gene assigned. MetaNetX MNXR27680.
- 15-methyl-trans-hexa-dec-2-enoyl-ACP + H+ + NADH => 15-methyl-hexa-decanoyl-ACP + NAD+ in the cytosol. 15-methyl-trans-hexa-dec-2-enoyl-ACPNAD+ oxidoreductase (A-specific) (EC 1.3.1.9), encoded by MQW_RS10185. MetaNetX MNXR27718.
- 2-methylbutanoyl-ACP,2-methylbutyryl-ACP + H+ + Malonyl-[acyl-carrier protein] => 4-methyl-3-oxo-hexanoyl-ACP + acyl carrier protein + CO2 in the cytosol. 4-methyl-3-oxo-hexanoyl-ACPmalonyl-[acyl-carrier-protein] C-acyltransferase (decarboxylating) (EC 2.3.1.41), encoded by MQW_RS10055 and MQW_RS10050. MetaNetX MNXR47554.
- 4-methyl-3-oxo-hexanoyl-ACP + H+ + NADPH <=> 4-methyl-3-hydroxy-hexanoyl-ACP + NADP+ in the cytosol. 4-methyl-3-oxo-hexanoyl-ACPNADP+ oxidoreductase (EC 1.1.1.100), encoded by MQW_RS11270. MetaNetX MNXR27634.
- 4-methyl-3-hydroxy-hexanoyl-ACP => 4-methyl-trans-hex-2-enoyl-ACP + H2O in the cytosol. 4-methyl-3-hydroxy-hexanoyl-ACP hydro-lyase (EC 4.2.1.59), no gene assigned. MetaNetX MNXR27635.
- 4-methyl-trans-hex-2-enoyl-ACP + H+ + NADH => 4-methyl-hexanoyl-ACP + NAD+ in the cytosol. 4-methyl-trans-hex-2-enoyl-ACPNAD+ oxidoreductase (A-specific) (EC 1.3.1.9), encoded by MQW_RS10185. MetaNetX MNXR27707.
- 4-methyl-hexanoyl-ACP + H+ + Malonyl-[acyl-carrier protein] => 6-methyl-3-oxo-octanoyl-ACP + acyl carrier protein + CO2 in the cytosol. 4-methyl-hexanoyl-ACPmalonyl-[acyl-carrier-protein] C-acyltransferase (decarboxylating) (EC 2.3.1.41), encoded by MQW_RS10055 and MQW_RS10050. MetaNetX MNXR47555.
- 6-methyl-3-oxo-octanoyl-ACP + H+ + NADPH <=> 6-methyl-3-hydroxy-octanoyl-ACP + NADP+ in the cytosol. 6-methyl-3-oxo-octanoyl-ACPNADP+ oxidoreductase (EC 1.1.1.100), encoded by MQW_RS11270. MetaNetX MNXR27638.
- 6-methyl-3-hydroxy-octanoyl-ACP => 6-methyl-trans-oct-2-enoyl-ACP + H2O in the cytosol. 6-methyl-3-hydroxy-octanoyl-ACP hydro-lyase (EC 4.2.1.59), no gene assigned. MetaNetX MNXR27639.
- 6-methyl-trans-oct-2-enoyl-ACP + H+ + NADH => 6-methyl-octanoyl-ACP + NAD+ in the cytosol. 6-methyl-trans-oct-2-enoyl-ACPNAD+ oxidoreductase (A-specific) (EC 1.3.1.9), encoded by MQW_RS10185. MetaNetX MNXR27708.
- 6-methyl-octanoyl-ACP + H+ + Malonyl-[acyl-carrier protein] => 8-methyl-3-oxo-decanoyl-ACP + acyl carrier protein + CO2 in the cytosol. 6-methyl-octanoyl-ACPmalonyl-[acyl-carrier-protein] C-acyltransferase (decarboxylating) (EC 2.3.1.41), encoded by MQW_RS10055 and MQW_RS10050. MetaNetX MNXR47556.
- 8-methyl-3-oxo-decanoyl-ACP + H+ + NADPH <=> 8-methyl-3-hydroxy-decanoyl-ACP + NADP+ in the cytosol. 8-methyl-3-oxo-decanoyl-ACPNADP+ oxidoreductase (EC 1.1.1.100), encoded by MQW_RS11270. MetaNetX MNXR27642.
- 8-methyl-3-hydroxy-decanoyl-ACP => 8-methyl-trans-dec-2-enoyl-ACP + H2O in the cytosol. 8-methyl-3-hydroxy-decanoyl-ACP hydro-lyase (EC 4.2.1.59), no gene assigned. MetaNetX MNXR27643.
- 8-methyl-trans-dec-2-enoyl-ACP + H+ + NADH => 8-methyl-decanoyl-ACP + NAD+ in the cytosol. 8-methyl-trans-dec-2-enoyl-ACPNAD+ oxidoreductase (A-specific) (EC 1.3.1.9), encoded by MQW_RS10185. MetaNetX MNXR27709.
- 8-methyl-decanoyl-ACP + H+ + Malonyl-[acyl-carrier protein] => 10-methyl-3-oxo-dodecanoyl-ACP + acyl carrier protein + CO2 in the cytosol. 8-methyl-decanoyl-ACPmalonyl-[acyl-carrier-protein] C-acyltransferase (decarboxylating) (EC 2.3.1.41), encoded by MQW_RS10055 and MQW_RS10050. MetaNetX MNXR47557.
- 10-methyl-3-oxo-dodecanoyl-ACP + H+ + NADPH <=> 10-methyl-3-hydroxy-dodecanoyl-ACP + NADP+ in the cytosol. 10-methyl-3-oxo-dodecanoyl-ACPNADP+ oxidoreductase (EC 1.1.1.100), encoded by MQW_RS11270. MetaNetX MNXR27646.
- 10-methyl-3-hydroxy-dodecanoyl-ACP => 10-methyl-trans-dodec-2-enoyl-ACP + H2O in the cytosol. 10-methyl-3-hydroxy-dodecanoyl-ACP hydro-lyase (EC 4.2.1.59), no gene assigned. MetaNetX MNXR27647.
- 10-methyl-trans-dodec-2-enoyl-ACP + H+ + NADH => 10-methyl-dodecanoyl-ACP + NAD+ in the cytosol. 10-methyl-trans-dodec-2-enoyl-ACPNAD+ oxidoreductase (A-specific) (EC 1.3.1.9), encoded by MQW_RS10185. MetaNetX MNXR27710.
- 10-methyl-dodecanoyl-ACP + H+ + Malonyl-[acyl-carrier protein] => 12-methyl-3-oxo-tetra-decanoyl-ACP + acyl carrier protein + CO2 in the cytosol. 10-methyl-dodecanoyl-ACPmalonyl-[acyl-carrier-protein] C-acyltransferase (decarboxylating) (EC 2.3.1.41), encoded by MQW_RS10050 and MQW_RS10055. MetaNetX MNXR47558.
- 12-methyl-3-oxo-tetra-decanoyl-ACP + H+ + NADPH <=> 12-methyl-3-hydroxy-tetra-decanoyl-ACP + NADP+ in the cytosol. 12-methyl-3-oxo-tetra-decanoyl-ACPNADP+ oxidoreductase (EC 1.1.1.100), encoded by MQW_RS11270. MetaNetX MNXR27650.
- 12-methyl-3-hydroxy-tetra-decanoyl-ACP => 12-methyl-trans-tetra-dec-2-enoyl-ACP + H2O in the cytosol. 12-methyl-3-hydroxy-tetra-decanoyl-ACP hydro-lyase (EC 4.2.1.59), no gene assigned. MetaNetX MNXR27651.
- 12-methyl-trans-tetra-dec-2-enoyl-ACP + H+ + NADH => 12-methyl-tetra-decanoyl-ACP + NAD+ in the cytosol. 12-methyl-trans-tetra-dec-2-enoyl-ACPNAD+ oxidoreductase (A-specific) (EC 1.3.1.9), encoded by MQW_RS10185. MetaNetX MNXR27711.
- 12-methyl-tetra-decanoyl-ACP + H+ + Malonyl-[acyl-carrier protein] => 14-methyl-3-oxo-hexa-decanoyl-ACP + acyl carrier protein + CO2 in the cytosol. 12-methyl-tetra-decanoyl-ACPmalonyl-[acyl-carrier-protein] C-acyltransferase (decarboxylating) (EC 2.3.1.41), encoded by MQW_RS10050 and MQW_RS10055. MetaNetX MNXR47559.
- 14-methyl-3-oxo-hexa-decanoyl-ACP + H+ + NADPH <=> 14-methyl-3-hydroxy-hexa-decanoyl-ACP + NADP+ in the cytosol. 14-methyl-3-oxo-hexa-decanoyl-ACPNADP+ oxidoreductase (EC 1.1.1.100), encoded by MQW_RS11270. MetaNetX MNXR27654.
- 14-methyl-3-hydroxy-hexa-decanoyl-ACP => 14-methyl-trans-hexa-dec-2-enoyl-ACP + H2O in the cytosol. 14-methyl-3-hydroxy-hexa-decanoyl-ACP hydro-lyase (EC 4.2.1.59), no gene assigned. MetaNetX MNXR27655.
- 14-methyl-trans-hexa-dec-2-enoyl-ACP + H+ + NADH => 14-methyl-hexa-decanoyl-ACP + NAD+ in the cytosol. 14-methyl-trans-hexa-dec-2-enoyl-ACPNAD+ oxidoreductase (A-specific) (EC 1.3.1.9), encoded by MQW_RS10185. MetaNetX MNXR27712.
- H+ + NADH + trans-Oct-2-enoyl-CoA => NAD+ + Octanoyl-CoA (n-C8:0CoA) in the cytosol. acyl-CoA dehydrogenase (octanoyl-CoA), reversed (EC 1.3.8.7, 1.3.8.8), encoded by MQW_RS06430 or MQW_RS16505. MetaNetX MNXR415.
- trans-Dec-2-enoyl-CoA + H+ + NADH => Decanoyl-CoA (n-C10:0CoA) + NAD+ in the cytosol. acyl-CoA dehydrogenase (decanoyl-CoA), reversed (EC 1.3.8.7, 1.3.8.8), encoded by MQW_RS06430 or MQW_RS16505. MetaNetX MNXR417.
- trans-Dodec-2-enoyl-CoA + H+ + NADH => Dodecanoyl-CoA (n-C12:0CoA) + NAD+ in the cytosol. acyl-CoA dehydrogenase (dodecanoyl-CoA), reversed (EC 1.3.8.7, 1.3.8.8), encoded by MQW_RS16505 or MQW_RS06430. MetaNetX MNXR419.
- H+ + NADH + trans-Tetradec-2-enoyl-CoA => NAD+ + Tetradecanoyl-CoA (n-C14:0CoA) in the cytosol. acyl-CoA dehydrogenase (tetradecanoyl-CoA), reversed (EC 1.3.8.7, 1.3.8.8), encoded by MQW_RS16505 or MQW_RS06430. MetaNetX MNXR421.
- H+ + trans-Hexadec-2-enoyl-CoA + NADH => NAD+ + Palmitoyl-CoA (n-C16:0CoA) in the cytosol. acyl-CoA dehydrogenase (hexadecanoyl-CoA), irreversible (EC 1.3.8.7, 1.3.8.8), encoded by MQW_RS16505 or MQW_RS06430. MetaNetX MNXR423.
- 10-methyl-trans-undec-2-enoyl-ACP + H+ + NADH => 10-methyl-undecanoyl-ACP + NAD+ in the cytosol. 10-methyl-trans-undec-2-enoyl-ACPNAD+ oxidoreductase (A-specific) (EC 1.3.1.9), encoded by MQW_RS10185. MetaNetX MNXR27722.
- 10-methyl-undecanoyl-ACP + H+ + Malonyl-[acyl-carrier protein] => 12-methyl-3-oxo-tridecanoyl-ACP + acyl carrier protein + CO2 in the cytosol. 10-methyl-undecanoyl-ACPmalonyl-[acyl-carrier-protein] C-acyltransferase (decarboxylating) (EC 2.3.1.41), encoded by MQW_RS10055 and MQW_RS10050. MetaNetX MNXR47572.
- 12-methyl-3-oxo-tridecanoyl-ACP + H+ + NADPH <=> 12-methyl-3-hydroxy-tridecanoyl-ACP + NADP+ in the cytosol. 12-methyl-3-oxo-tridecanoyl-ACPNADP+ oxidoreductase (EC 1.1.1.100), encoded by MQW_RS11270. MetaNetX MNXR27700.
- 12-methyl-trans-tridec-2-enoyl-ACP + H+ + NADH => 12-methyl-tridecanoyl-ACP + NAD+ in the cytosol. 12-methyl-trans-tridec-2-enoyl-ACPNAD+ oxidoreductase (A-specific) (EC 1.3.1.9), encoded by MQW_RS10185. MetaNetX MNXR27723.
- 12-methyl-tridecanoyl-ACP + H+ + Malonyl-[acyl-carrier protein] => 14-methyl-3-oxo-pentadecanoyl-ACP + acyl carrier protein + CO2 in the cytosol. 12-methyl-tridecanoyl-ACPmalonyl-[acyl-carrier-protein] C-acyltransferase (decarboxylating) (EC 2.3.1.41), encoded by MQW_RS10050 and MQW_RS10055. MetaNetX MNXR47573.
- 14-methyl-3-oxo-pentadecanoyl-ACP + H+ + NADPH <=> 14-methyl-3-hydroxy-pentadecanoyl-ACP + NADP+ in the cytosol. 14-methyl-3-oxo-pentadecanoyl-ACPNADP+ oxidoreductase (EC 1.1.1.100), encoded by MQW_RS11270. MetaNetX MNXR27704.
- 14-methyl-trans-pentadec-2-enoyl-ACP + H+ + NADH => 14-methyl-pentadecanoyl-ACP + NAD+ in the cytosol. 14-methyl-trans-pentadec-2-enoyl-ACPNAD+ oxidoreductase (A-specific) (EC 1.3.1.9), encoded by MQW_RS10185. MetaNetX MNXR27724.
- 4-methyl-trans-pent-2-enoyl-ACP + H+ + NADH => 4-methyl-pentanoyl-ACP + NAD+ in the cytosol. 4-methyl-trans-pent-2-enoyl-ACPNAD+ oxidoreductase (A-specific) (EC 1.3.1.9), encoded by MQW_RS10185. MetaNetX MNXR27719.
- 4-methyl-pentanoyl-ACP + H+ + Malonyl-[acyl-carrier protein] => 6-methyl-3-oxo-heptanoyl-ACP + acyl carrier protein + CO2 in the cytosol. 4-methyl-pentanoyl-ACPmalonyl-[acyl-carrier-protein] C-acyltransferase (decarboxylating) (EC 2.3.1.41), encoded by MQW_RS10050 and MQW_RS10055. MetaNetX MNXR47569.
- 6-methyl-3-oxo-heptanoyl-ACP + H+ + NADPH <=> 6-methyl-3-hydroxy-heptanoyl-ACP + NADP+ in the cytosol. 6-methyl-3-oxo-heptanoyl-ACPNADP+ oxidoreductase (EC 1.1.1.100), encoded by MQW_RS11270. MetaNetX MNXR27688.
- 6-methyl-trans-hept-2-enoyl-ACP + H+ + NADH => 6-methyl-heptanoyl-ACP + NAD+ in the cytosol. 6-methyl-trans-hept-2-enoyl-ACPNAD+ oxidoreductase (A-specific) (EC 1.3.1.9), encoded by MQW_RS10185. MetaNetX MNXR27720.
- 6-methyl-heptanoyl-ACP + H+ + Malonyl-[acyl-carrier protein] => 8-methyl-3-oxo-nonanoyl-ACP + acyl carrier protein + CO2 in the cytosol. 6-methyl-heptanoyl-ACPmalonyl-[acyl-carrier-protein] C-acyltransferase (decarboxylating) (EC 2.3.1.41), encoded by MQW_RS10050 and MQW_RS10055. MetaNetX MNXR47570.
- 8-methyl-3-oxo-nonanoyl-ACP + H+ + NADPH <=> 8-methyl-3-hydroxy-nonanoyl-ACP + NADP+ in the cytosol. 8-methyl-3-oxo-nonanoyl-ACPNADP+ oxidoreductase (EC 1.1.1.100), encoded by MQW_RS11270. MetaNetX MNXR27692.
- 8-methyl-trans-non-2-enoyl-ACP + H+ + NADH => 8-methyl-nonanoyl-ACP + NAD+ in the cytosol. 8-methyl-trans-non-2-enoyl-ACPNAD+ oxidoreductase (A-specific) (EC 1.3.1.9), encoded by MQW_RS10185. MetaNetX MNXR27721.
- 8-methyl-nonanoyl-ACP + H+ + Malonyl-[acyl-carrier protein] => 10-methyl-3-oxo-undecanoyl-ACP + acyl carrier protein + CO2 in the cytosol. 8-methyl-nonanoyl-ACPmalonyl-[acyl-carrier-protein] C-acyltransferase (decarboxylating) (EC 2.3.1.41), encoded by MQW_RS10055 and MQW_RS10050. MetaNetX MNXR47571.
- 10-methyl-3-oxo-undecanoyl-ACP + H+ + NADPH <=> 10-methyl-3-hydroxy-undecanoyl-ACP + NADP+ in the cytosol. 10-methyl-3-oxo-undecanoyl-ACPNADP+ oxidoreductase (EC 1.1.1.100), encoded by MQW_RS11270. MetaNetX MNXR27696.
- 2-methylcrotonoyl-CoA(4-) + H2O <=> (2S,3S)-3-hydroxy-2-methylbutanoyl-CoA(4-) in the cytosol. 2-Methylprop-2-enoyl-CoA (2-Methylbut-2-enoyl-CoA) (EC 4.2.1.17), encoded by MQW_RS06705. MetaNetX MNXR1873.
- (2S,3S)-3-hydroxy-2-methylbutanoyl-CoA(4-) + NAD+ <=> 2-methylacetoacetyl-CoA(4-) + H+ + NADH in the cytosol. 3-hydroxyacyl-CoA dehydrogenase (2-Methylacetoacetyl-CoA) (EC 1.1.1.35), encoded by (MQW_RS16810 or MQW_RS06705) and MQW_RS06705. MetaNetX MNXR2909.
- ATP + CoA + tetradecanoate (n-C14:0) => AMP + Diphosphate + Tetradecanoyl-CoA (n-C14:0CoA) in the cytosol. Fatty-Acid- Coenzyme A Ligase (Tetradecanoate) (EC 6.2.1.3), encoded by MQW_RS08325 or MQW_RS06715 or MQW_RS06450.
- ATP + CoA + Hexadecanoate (n-C16:0) => AMP + Palmitoyl-CoA (n-C16:0CoA) + Diphosphate in the cytosol. C160 Fatty Acid Activation (EC 6.2.1.3), encoded by MQW_RS06450 or MQW_RS08325 or MQW_RS06715.
- ATP + CoA + Hexadecenoate (n-C16:1) <=> AMP + Hexadecenoyl-CoA (n-C16:1CoA) + Diphosphate in the cytosol. Fatty-Acid- Coenzyme A Ligase (Hexadecenoate), encoded by MQW_RS06715 or MQW_RS08325 or MQW_RS06450. MetaNetX MNXR99156.
- ATP + CoA + octadecanoate (n-C18:0) => AMP + Diphosphate + Stearoyl-CoA (n-C18:0CoA) in the cytosol. C180 Fatty Acid Activation (EC 6.2.1.3), encoded by MQW_RS06450 or MQW_RS06715 or MQW_RS08325.
- ATP + CoA + octadecenoate (n-C18:1) => AMP + Octadecenoyl-CoA (n-C18:1CoA) + Diphosphate in the cytosol. C181 Fatty Acid Activation (EC 6.2.1.3), encoded by MQW_RS08325 or MQW_RS06715 or MQW_RS06450.
- ATP + CoA + Fatty acid (Anteiso-C15:0) <=> fa4coa,Anteiso-C15:0 CoA Anteisopentadecanoyl-CoA + AMP + Diphosphate in the cytosol. fatty-acid--CoA ligase (ANTEISO15) (EC 6.2.1.3), encoded by MQW_RS06450 or MQW_RS06715 or MQW_RS08325. MetaNetX MNXR27602.
- ATP + CoA + Fatty acid (Anteiso-C17:0) <=> fa12coa,Anteiso-C17:0 CoA Anteisoheptadecanoyl-CoA + AMP + Diphosphate in the cytosol. fatty-acid--CoA ligase (ANTEISO17) (EC 6.2.1.3), encoded by MQW_RS06450 or MQW_RS08325 or MQW_RS06715. MetaNetX MNXR27605.
- ATP + CoA + Fatty acid (Iso-C14:0) <=> AMP + fa1coa,Iso-C14:0 CoA Isotetradecanoyl-CoA + Diphosphate in the cytosol. fatty-acid--CoA ligase (ISO14) (EC 6.2.1.3), encoded by MQW_RS06715 or MQW_RS08325 or MQW_RS06450. MetaNetX MNXR27601.
- ATP + CoA + Fatty acid (Iso-C15:0) <=> AMP + fa3coa,Iso-C15:0 CoA Isopentadecanoyl-CoA + Diphosphate in the cytosol. fatty-acid--CoA ligase (ISO15) (EC 6.2.1.3), encoded by MQW_RS06450 or MQW_RS08325 or MQW_RS06715. MetaNetX MNXR27603.
- ATP + CoA + Fatty acid (iso-C16:0) <=> AMP + fa6coa,Iso-C16:0 CoA Isohexadecanoyl-CoA + Diphosphate in the cytosol. fatty-acid--CoA ligase (ISO16) (EC 6.2.1.3), encoded by MQW_RS06715 or MQW_RS08325 or MQW_RS06450. MetaNetX MNXR27604.
- ATP + CoA + Fatty acid (Iso-C17:0) <=> AMP + fa11coa, Iso-C17:0 CoA Isoheptadecanoyl-CoA + Diphosphate in the cytosol. fatty-acid--CoA ligase (ISO17) (EC 6.2.1.3), encoded by MQW_RS06450 or MQW_RS06715 or MQW_RS08325. MetaNetX MNXR27606.
- Acetoacetyl-CoA + H+ + NADH <=> (S)-3-hydroxybutanoyl-CoA(4-) + NAD+ in the cytosol. 3-hydroxyacyl-CoA dehydrogenase (acetoacetyl-CoA) (EC 1.1.1.35), encoded by MQW_RS06705 and (MQW_RS06705 or MQW_RS16810). MetaNetX MNXR2899.
- 3-Oxohexanoyl-CoA + H+ + NADH <=> (S)-3-Hydroxyhexanoyl-CoA + NAD+ in the cytosol. 3-hydroxyacyl-CoA dehydrogenase (3-oxohexanoyl-CoA) (EC 1.1.1.35), encoded by MQW_RS06705 and (MQW_RS16810 or MQW_RS06705). MetaNetX MNXR2901.
- 3-Oxooctanoyl-CoA + H+ + NADH <=> (S)-3-Hydroxyoctanoyl-CoA + NAD+ in the cytosol. 3-hydroxyacyl-CoA dehydrogenase (3-oxooctanoyl-CoA) (EC 1.1.1.35), encoded by (MQW_RS16810 or MQW_RS06705) and MQW_RS06705. MetaNetX MNXR2902.
- 3-Oxodecanoyl-CoA + H+ + NADH <=> (S)-3-Hydroxydecanoyl-CoA + NAD+ in the cytosol. 3-hydroxyacyl-CoA dehydrogenase (3-oxodecanoyl-CoA) (EC 1.1.1.35), encoded by (MQW_RS06705 or MQW_RS16810) and MQW_RS06705. MetaNetX MNXR2903.
- 3-Oxododecanoyl-CoA + H+ + NADH <=> (S)-3-Hydroxydodecanoyl-CoA + NAD+ in the cytosol. 3-hydroxyacyl-CoA dehydrogenase (3-oxododecanoyl-CoA) (EC 1.1.1.35), encoded by (MQW_RS16810 or MQW_RS06705) and MQW_RS06705. MetaNetX MNXR2904.
- 3-Oxotetradecanoyl-CoA + H+ + NADH <=> (S)-3-Hydroxytetradecanoyl-CoA + NAD+ in the cytosol. 3-hydroxyacyl-CoA dehydrogenase (3-oxotetradecanoyl-CoA) (EC 1.1.1.35), encoded by (MQW_RS16810 or MQW_RS06705) and MQW_RS06705. MetaNetX MNXR2905.
- 3-oxopalmitoyl-CoA(4-) + H+ + NADH <=> (S)-3-Hydroxyhexadecanoyl-CoA + NAD+ in the cytosol. 3-hydroxyacyl-CoA dehydrogenase (3-oxohexadecanoyl-CoA) (EC 1.1.1.35), encoded by MQW_RS06705 and (MQW_RS06705 or MQW_RS16810). MetaNetX MNXR2906.
- (3S)-3-Hydroxyadipyl-CoA + NAD+ => H+ + NADH + 3-Oxoadipyl-CoA in the cytosol. 3-hydroxyadipyl-CoA dehydrogenase (NADH) (EC 1.1.1.35), encoded by MQW_RS06705 and (MQW_RS06705 or MQW_RS16810). MetaNetX MNXR60328.
- Acetyl-ACP + H+ + Malonyl-[acyl-carrier protein] => acyl carrier protein + Acetoacetyl-ACP + CO2 in the cytosol. beta-ketoacyl-ACP synthase (EC 2.3.1.41), encoded by MQW_RS10055 and MQW_RS10050. MetaNetX MNXR83172.
- Acetoacetyl-ACP + H+ + NADPH <=> (3R)-3-Hydroxyacyl-[acyl-carrier protein] + NADP+ in the cytosol. 3-oxoacyl-[acyl-carrier-protein] reductase (n-C4:0) (EC 1.1.1.100), encoded by MQW_RS11270. MetaNetX MNXR74285.
- (3R)-3-Hydroxyacyl-[acyl-carrier protein] => But-2-enoyl-[acyl-carrier protein] + H2O in the cytosol. 3-hydroxyacyl-[acyl-carrier-protein] dehydratase (n-C4:0) (EC 4.2.1.59), no gene assigned. MetaNetX MNXR71008.
- But-2-enoyl-[acyl-carrier protein] + H+ + NADH => Butyryl-ACP (n-C4:0ACP) + NAD+ in the cytosol. enoyl-[acyl-carrier-protein] reductase (NADH) (n-C4:0) (EC 1.3.1.9), encoded by MQW_RS10185.
- Butyryl-ACP (n-C4:0ACP) + H+ + Malonyl-[acyl-carrier protein] => 3-Oxohexanoyl-[acyl-carrier protein] + acyl carrier protein + CO2 in the cytosol. 3-oxoacyl-[acyl-carrier-protein] synthase (n-C6:0) (EC 2.3.1.41), encoded by MQW_RS10050 and MQW_RS10055. MetaNetX MNXR81385.
- 3-Oxohexanoyl-[acyl-carrier protein] + H+ + NADPH <=> (R)-3-Hydroxyhexanoyl-[acyl-carrier protein] + NADP+ in the cytosol. 3-oxoacyl-[acyl-carrier-protein] reductase (n-C6:0) (EC 1.1.1.100), encoded by MQW_RS11270. MetaNetX MNXR68190.
- (R)-3-Hydroxyhexanoyl-[acyl-carrier protein] => H2O + trans-Hex-2-enoyl-[acyl-carrier protein] in the cytosol. 3-hydroxyacyl-[acyl-carrier-protein] dehydratase (n-C6:0) (EC 4.2.1.59), no gene assigned. MetaNetX MNXR68177.
- H+ + NADH + trans-Hex-2-enoyl-[acyl-carrier protein] => Hexanoyl-ACP (n-C6:0ACP) + NAD+ in the cytosol. enoyl-[acyl-carrier-protein] reductase (NADH) (n-C6:0) (EC 1.3.1.9), encoded by MQW_RS10185. MetaNetX MNXR68780.
- H+ + Hexanoyl-ACP (n-C6:0ACP) + Malonyl-[acyl-carrier protein] => 3-Oxooctanoyl-[acyl-carrier protein] + acyl carrier protein + CO2 in the cytosol. 3-oxoacyl-[acyl-carrier-protein] synthase (n-C8:0) (EC 2.3.1.41), encoded by MQW_RS10050 and MQW_RS10055. MetaNetX MNXR81386.
- 3-Oxooctanoyl-[acyl-carrier protein] + H+ + NADPH <=> (R)-3-Hydroxyoctanoyl-[acyl-carrier protein] + NADP+ in the cytosol. 3-oxoacyl-[acyl-carrier-protein] reductase (n-C8:0) (EC 1.1.1.100), encoded by MQW_RS11270. MetaNetX MNXR68191.
- (R)-3-Hydroxyoctanoyl-[acyl-carrier protein] => H2O + trans-Oct-2-enoyl-[acyl-carrier protein] in the cytosol. 3-hydroxyacyl-[acyl-carrier-protein] dehydratase (n-C8:0) (EC 4.2.1.59), no gene assigned. MetaNetX MNXR68178.
- H+ + NADH + trans-Oct-2-enoyl-[acyl-carrier protein] => NAD+ + Octanoyl-ACP (n-C8:0ACP) in the cytosol. enoyl-[acyl-carrier-protein] reductase (NADH) (n-C8:0) (EC 1.3.1.9), encoded by MQW_RS10185. MetaNetX MNXR68782.
- H+ + Malonyl-[acyl-carrier protein] + Octanoyl-ACP (n-C8:0ACP) => 3-Oxodecanoyl-[acyl-carrier protein] + acyl carrier protein + CO2 in the cytosol. 3-oxoacyl-[acyl-carrier-protein] synthase (n-C10:0) (EC 2.3.1.41), encoded by MQW_RS10055 and MQW_RS10050. MetaNetX MNXR81380.
- 3-Oxodecanoyl-[acyl-carrier protein] + H+ + NADPH <=> (R)-3-Hydroxydecanoyl-[acyl-carrier protein] + NADP+ in the cytosol. 3-oxoacyl-[acyl-carrier-protein] reductase (n-C10:0) (EC 1.1.1.100), encoded by MQW_RS11270. MetaNetX MNXR68183.
- (R)-3-Hydroxydecanoyl-[acyl-carrier protein] => H2O + trans-Dec-2-enoyl-[acyl-carrier protein] in the cytosol. 3-hydroxyacyl-[acyl-carrier-protein] dehydratase (n-C10:0) (EC 4.2.1.59), no gene assigned. MetaNetX MNXR68167.
- H+ + NADH + trans-Dec-2-enoyl-[acyl-carrier protein] => Decanoyl-ACP (n-C10:0ACP) + NAD+ in the cytosol. enoyl-[acyl-carrier-protein] reductase (NADH) (n-C10:0) (EC 1.3.1.9), encoded by MQW_RS10185. MetaNetX MNXR68768.
- Decanoyl-ACP (n-C10:0ACP) + H+ + Malonyl-[acyl-carrier protein] => 3-Oxododecanoyl-[acyl-carrier protein] + acyl carrier protein + CO2 in the cytosol. 3-oxoacyl-[acyl-carrier-protein] synthase (n-C12:0) (EC 2.3.1.41), encoded by MQW_RS10055 and MQW_RS10050. MetaNetX MNXR81381.
- 3-Oxododecanoyl-[acyl-carrier protein] + H+ + NADPH <=> (R)-3-Hydroxydodecanoyl-[acyl-carrier protein] + NADP+ in the cytosol. 3-oxoacyl-[acyl-carrier-protein] reductase (n-C12:0) (EC 1.1.1.100), encoded by MQW_RS11270. MetaNetX MNXR68184.
- (R)-3-Hydroxydodecanoyl-[acyl-carrier protein] => H2O + trans-Dodec-2-enoyl-[acyl-carrier protein] in the cytosol. 3-hydroxyacyl-[acyl-carrier-protein] dehydratase (n-C12:0) (EC 4.2.1.59), no gene assigned. MetaNetX MNXR68168.
- H+ + NADH + trans-Dodec-2-enoyl-[acyl-carrier protein] => Dodecanoyl-ACP (n-C12:0ACP) + NAD+ in the cytosol. enoyl-[acyl-carrier-protein] reductase (NADH) (n-C12:0) (EC 1.3.1.9), encoded by MQW_RS10185. MetaNetX MNXR68770.
- Dodecanoyl-ACP (n-C12:0ACP) + H+ + Malonyl-[acyl-carrier protein] => 3-Oxotetradecanoyl-[acyl-carrier protein] + acyl carrier protein + CO2 in the cytosol. 3-oxoacyl-[acyl-carrier-protein] synthase (n-C14:0) (EC 2.3.1.41), encoded by MQW_RS10050 and MQW_RS10055. MetaNetX MNXR81382.
- 3-Oxotetradecanoyl-[acyl-carrier protein] + H+ + NADPH <=> (R)-3-Hydroxytetradecanoyl-[acyl-carrier protein] + NADP+ in the cytosol. 3-oxoacyl-[acyl-carrier-protein] reductase (n-C14:0) (EC 1.1.1.100), encoded by MQW_RS11270. MetaNetX MNXR68185.
- (R)-3-Hydroxytetradecanoyl-[acyl-carrier protein] => H2O + trans-Tetradec-2-enoyl-[acyl-carrier protein] in the cytosol. 3-hydroxyacyl-[acyl-carrier-protein] dehydratase (n-C14:0) (EC 4.2.1.59), no gene assigned. MetaNetX MNXR68170.
- H+ + NADH + trans-Tetradec-2-enoyl-[acyl-carrier protein] => Myristoyl-ACP (n-C14:0ACP) + NAD+ in the cytosol. enoyl-[acyl-carrier-protein] reductase (NADH) (n-C14:0) (EC 1.3.1.9), encoded by MQW_RS10185. MetaNetX MNXR68773.
- H+ + Malonyl-[acyl-carrier protein] + Myristoyl-ACP (n-C14:0ACP) => 3-Oxohexadecanoyl-[acyl-carrier protein] + acyl carrier protein + CO2 in the cytosol. 3-oxoacyl-[acyl-carrier-protein] synthase (n-C16:0) (EC 2.3.1.41), encoded by MQW_RS10050 and MQW_RS10055. MetaNetX MNXR81383.
- 3-Oxohexadecanoyl-[acyl-carrier protein] + H+ + NADPH <=> R-3-hydroxypalmitoyl-[acyl-carrier protein] + NADP+ in the cytosol. 3-oxoacyl-[acyl-carrier-protein] reductase (n-C16:0) (EC 1.1.1.100), encoded by MQW_RS11270. MetaNetX MNXR68186.
- R-3-hydroxypalmitoyl-[acyl-carrier protein] => H2O + trans-Hexadec-2-enoyl-[acyl-carrier protein] in the cytosol. 3-hydroxyacyl-[acyl-carrier-protein] dehydratase (n-C16:0) (EC 4.2.1.59), no gene assigned. MetaNetX MNXR68172.
- H+ + NADH + trans-Hexadec-2-enoyl-[acyl-carrier protein] => NAD+ + Palmitoyl-ACP (n-C16:0ACP) in the cytosol. enoyl-[acyl-carrier-protein] reductase (NADH) (n-C16:0) (EC 1.3.1.9), encoded by MQW_RS10185. MetaNetX MNXR74372.
- H+ + Malonyl-[acyl-carrier protein] + Palmitoyl-ACP (n-C16:0ACP) => 3-Oxooctadecanoyl-[acyl-carrier protein] + acyl carrier protein + CO2 in the cytosol. 3-oxoacyl-[acyl-carrier-protein] synthase (n-C18:0) (EC 2.3.1.41), encoded by MQW_RS10050 and MQW_RS10055. MetaNetX MNXR79893.
- 3-Oxooctadecanoyl-[acyl-carrier protein] + H+ + NADPH <=> (R)-3-Hydroxyoctadecanoyl-[acyl-carrier protein] + NADP+ in the cytosol. 3-oxoacyl-[acyl-carrier-protein] reductase (n-C18:0) (EC 1.1.1.100), encoded by MQW_RS11270. MetaNetX MNXR27735.
- (R)-3-Hydroxyoctadecanoyl-[acyl-carrier protein] => H2O + trans-octadec-2-enoyl-[acyl-carrier protein] in the cytosol. 3-hydroxyacyl-[acyl-carrier-protein] dehydratase (n-C18:0) (EC 4.2.1.59), no gene assigned. MetaNetX MNXR27736.
- H+ + NADH + trans-octadec-2-enoyl-[acyl-carrier protein] => NAD+ + Octadecanoyl-ACP (n-C18:0ACP) in the cytosol. enoyl-[acyl-carrier-protein] reductase (NADH) (n-C18:0) (EC 1.3.1.9), encoded by MQW_RS10185. MetaNetX MNXR27738.

Genes: MQW_RS11270, MQW_RS10055, MQW_RS10050, MQW_RS06430, MQW_RS16505, MQW_RS10185, MQW_RS06705, MQW_RS08325, MQW_RS06715, MQW_RS06450, MQW_RS16810